Pathway: Purine metabolism - Agathobacter rectalis DSM 17629
KEGG pathway ert00230
Organism: Agathobacter rectalis DSM 17629 (Prokaryotes > Bacteria > Clostridia > Agathobacter)
Genes are placed on KEGG's reference pathway by orthology. The organism may not use every step.
Class: Metabolism > Nucleotide metabolism

De novo purine biosynthesis, PRPP + glutamine => IMP (module M00048, partly present)
Step 1: 5-Phospho-alpha-D-ribose 1-diphosphate + L-Glutamine => 5-Phosphoribosylamine. Reaction R01072. No gene is listed for this step.
Step 2: 5-Phosphoribosylamine => 5'-Phosphoribosylglycinamide. ATP + 5-Phosphoribosylamine + Glycine <=> ADP + Orthophosphate + 5'-Phosphoribosylglycinamide (R04144, EC 6.3.4.13). Catalysed by phosphoribosylamine---glycine ligase: EUR_21340.
Step 3: 5'-Phosphoribosylglycinamide => 5'-Phosphoribosyl-N-formylglycinamide. 10-Formyltetrahydrofolate + 5'-Phosphoribosylglycinamide <=> Tetrahydrofolate + 5'-Phosphoribosyl-N-formylglycinamide (R04325, EC 2.1.2.2). Catalysed by phosphoribosylglycinamide formyltransferase 1: EUR_21330.
Step 4: 5'-Phosphoribosyl-N-formylglycinamide => 2-(Formamido)-N1-(5'-phosphoribosyl)acetamidine. ATP + 5'-Phosphoribosyl-N-formylglycinamide + L-Glutamine + H2O <=> ADP + Orthophosphate + 2-(Formamido)-N1-(5'-phosphoribosyl)acetamidine + L-Glutamate (R04463, EC 6.3.5.3). Catalysed by phosphoribosylformylglycinamidine synthase: EUR_09430.
Step 5: 2-(Formamido)-N1-(5'-phosphoribosyl)acetamidine => Aminoimidazole ribotide. ATP + 2-(Formamido)-N1-(5'-phosphoribosyl)acetamidine <=> ADP + Orthophosphate + Aminoimidazole ribotide (R04208, EC 6.3.3.1). Catalysed by phosphoribosylformylglycinamidine cyclo-ligase: EUR_21320.
Step 6: Aminoimidazole ribotide => 5-Carboxyamino-1-(5-phospho-D-ribosyl)imidazole. Reaction R07404. No gene is listed for this step.
Step 7: 5-Carboxyamino-1-(5-phospho-D-ribosyl)imidazole <=> 1-(5-Phospho-D-ribosyl)-5-amino-4-imidazolecarboxylate (R07405, EC 5.4.99.18). Catalysed by 5-(carboxyamino)imidazole ribonucleotide mutase: EUR_26670.
Step 8: 1-(5-Phospho-D-ribosyl)-5-amino-4-imidazolecarboxylate <=> 1-(5'-Phosphoribosyl)-5-amino-4-(N-succinocarboxamide)-imidazole. ATP + 1-(5-Phospho-D-ribosyl)-5-amino-4-imidazolecarboxylate + L-Aspartate <=> ADP + Orthophosphate + 1-(5'-Phosphoribosyl)-5-amino-4-(N-succinocarboxamide)-imidazole (R04591, EC 6.3.2.6). Catalysed by phosphoribosylaminoimidazole-succinocarboxamide synthase: EUR_09360.
Step 9: 1-(5'-Phosphoribosyl)-5-amino-4-(N-succinocarboxamide)-imidazole <=> 1-(5'-Phosphoribosyl)-5-amino-4-imidazolecarboxamide. 1-(5'-Phosphoribosyl)-5-amino-4-(N-succinocarboxamide)-imidazole <=> Fumarate + 1-(5'-Phosphoribosyl)-5-amino-4-imidazolecarboxamide (R04559, EC 4.3.2.2). Catalysed by adenylosuccinate lyase: EUR_09340.
Step 10: 1-(5'-Phosphoribosyl)-5-amino-4-imidazolecarboxamide => 1-(5'-Phosphoribosyl)-5-formamido-4-imidazolecarboxamide. 10-Formyltetrahydrofolate + 1-(5'-Phosphoribosyl)-5-amino-4-imidazolecarboxamide <=> Tetrahydrofolate + 1-(5'-Phosphoribosyl)-5-formamido-4-imidazolecarboxamide (R04560, EC 2.1.2.3). Catalysed by phosphoribosylaminoimidazolecarboxamide formyltransferase / IMP cyclohydrolase: EUR_19110.
Step 11: 1-(5'-Phosphoribosyl)-5-formamido-4-imidazolecarboxamide <=> IMP. IMP + H2O <=> 1-(5'-Phosphoribosyl)-5-formamido-4-imidazolecarboxamide (R01127, EC 3.5.4.10). Catalysed by phosphoribosylaminoimidazolecarboxamide formyltransferase / IMP cyclohydrolase: EUR_19110.

Guanine ribonucleotide biosynthesis, IMP => GDP,GTP (module M00050, partly present)
Step 1: IMP => Xanthosine 5'-phosphate. IMP + NAD+ + H2O <=> Xanthosine 5'-phosphate + NADH + H+ (R01130, EC 1.1.1.205). Catalysed by IMP dehydrogenase: EUR_25980.
Step 2: Xanthosine 5'-phosphate => GMP. ATP + Xanthosine 5'-phosphate + Ammonia <=> AMP + Diphosphate + GMP (R01230, EC 6.3.5.2). Catalysed by GMP synthase (glutamine-hydrolysing): EUR_02310. Alternatively: ATP + Xanthosine 5'-phosphate + L-Glutamine + H2O <=> AMP + Diphosphate + GMP + L-Glutamate (R01231, EC 6.3.5.2). Catalysed by GMP synthase (glutamine-hydrolysing): EUR_02310.
Step 3: GMP <=> GDP. ATP + GMP <=> ADP + GDP (R00332, EC 2.7.4.8). Catalysed by guanylate kinase: EUR_12480, EUR_05360, EUR_10170.
Step 4: GDP <=> GTP. Reaction R00330. No gene is listed for this step.

Adenine ribonucleotide biosynthesis, IMP => ADP,ATP (module M00049, partly present)
Step 1: IMP => N6-(1,2-Dicarboxyethyl)-AMP. GTP + IMP + L-Aspartate <=> GDP + Orthophosphate + N6-(1,2-Dicarboxyethyl)-AMP (R01135, EC 6.3.4.4). Catalysed by adenylosuccinate synthase: EUR_21140, EUR_18370.
Step 2: N6-(1,2-Dicarboxyethyl)-AMP => AMP. N6-(1,2-Dicarboxyethyl)-AMP <=> Fumarate + AMP (R01083, EC 4.3.2.2). Catalysed by adenylosuccinate lyase: EUR_09340.
Step 3: AMP <=> ADP. ATP + AMP <=> 2 ADP (R00127, EC 2.7.4.3). Catalysed by adenylate kinase: EUR_00900.
Step 4: ADP <=> ATP. Reaction R00331. No gene is listed for this step.

Further reactions
Adenosine => Inosine. Adenosine + H2O <=> Inosine + Ammonia (R01560, EC 3.5.4.4). Catalysed by adenosine deaminase: EUR_31920; purine-nucleoside/S-methyl-5'-thioadenosine phosphorylase / adenosine deaminase: EUR_18600.
Inosine <=> Hypoxanthine. Inosine + Orthophosphate <=> Hypoxanthine + alpha-D-Ribose 1-phosphate (R01863, EC 2.4.2.1). Catalysed by purine-nucleoside phosphorylase: EUR_31940; purine-nucleoside/S-methyl-5'-thioadenosine phosphorylase / adenosine deaminase: EUR_18600.
Guanosine <=> Guanine. Guanosine + Orthophosphate <=> Guanine + alpha-D-Ribose 1-phosphate (R02147, EC 2.4.2.1). Catalysed by purine-nucleoside phosphorylase: EUR_31940; purine-nucleoside/S-methyl-5'-thioadenosine phosphorylase / adenosine deaminase: EUR_18600.
D-Ribose 5-phosphate => 5-Phospho-alpha-D-ribose 1-diphosphate. ATP + D-Ribose 5-phosphate <=> AMP + 5-Phospho-alpha-D-ribose 1-diphosphate (R01049, EC 2.7.6.1). Catalysed by ribose-phosphate pyrophosphokinase: EUR_00990.
1-(5'-Phosphoribosyl)-5-amino-4-imidazolecarboxamide <=> 5-Amino-4-imidazolecarboxyamide. 1-(5'-Phosphoribosyl)-5-amino-4-imidazolecarboxamide + Diphosphate <=> 5-Amino-4-imidazolecarboxyamide + 5-Phospho-alpha-D-ribose 1-diphosphate (R04378, EC 2.4.2.7). Catalysed by adenine phosphoribosyltransferase: EUR_26960.
Hypoxanthine => IMP. IMP + Diphosphate <=> Hypoxanthine + 5-Phospho-alpha-D-ribose 1-diphosphate (R01132, EC 2.4.2.8). Catalysed by hypoxanthine phosphoribosyltransferase: EUR_01780.
Adenine <=> Deoxyadenosine. Deoxyadenosine + Orthophosphate <=> Adenine + 2-Deoxy-D-ribose 1-phosphate (R02557, EC 2.4.2.1). Catalysed by purine-nucleoside phosphorylase: EUR_31940.
dAMP <=> dADP. ATP + dAMP <=> ADP + dADP (R01547, EC 2.7.4.3). Catalysed by adenylate kinase: EUR_00900.
Deoxyadenosine => Deoxyinosine. Deoxyadenosine + H2O <=> Deoxyinosine + Ammonia (R02556, EC 3.5.4.4). Catalysed by adenosine deaminase: EUR_31920.
Deoxyinosine <=> Hypoxanthine. Deoxyinosine + Orthophosphate <=> Hypoxanthine + 2-Deoxy-D-ribose 1-phosphate (R02748, EC 2.4.2.1). Catalysed by purine-nucleoside phosphorylase: EUR_31940.
AMP <=> Adenine. AMP + Diphosphate <=> Adenine + 5-Phospho-alpha-D-ribose 1-diphosphate (R00190, EC 2.4.2.7). Catalysed by adenine phosphoribosyltransferase: EUR_26960.
Adenosine <=> Adenine. Adenosine + Orthophosphate <=> Adenine + alpha-D-Ribose 1-phosphate (R01561, EC 2.4.2.1). Catalysed by purine-nucleoside phosphorylase: EUR_31940; purine-nucleoside/S-methyl-5'-thioadenosine phosphorylase / adenosine deaminase: EUR_18600.
Xanthine => Xanthosine 5'-phosphate. Xanthosine 5'-phosphate + Diphosphate <=> Xanthine + 5-Phospho-alpha-D-ribose 1-diphosphate (R02142, EC 2.4.2.22, 2.4.2.8). Catalysed by hypoxanthine phosphoribosyltransferase: EUR_01780; xanthine phosphoribosyltransferase: EUR_13470.
Xanthosine <=> Xanthine. Xanthosine + Orthophosphate <=> Xanthine + alpha-D-Ribose 1-phosphate (R02297, EC 2.4.2.1). Catalysed by purine-nucleoside phosphorylase: EUR_31940.
Carbamoyl phosphate => HCO3- + Ammonia. ATP + Ammonia + HCO3- <=> ADP + Carbamoyl phosphate + H2O (R00150, EC 2.7.2.2). Catalysed by carbamate kinase: EUR_25440.
ATP => 3',5'-Cyclic AMP. ATP <=> 3',5'-Cyclic AMP + Diphosphate (R00089, EC 4.6.1.1). Catalysed by adenylate cyclase: EUR_20150.
ATP => dATP. ATP + Formate <=> dATP + CO2 + H2O (R11634, EC 1.1.98.6). Catalysed by ribonucleoside-triphosphate reductase (formate): EUR_27310.
Guanine => GMP. GMP + Diphosphate <=> Guanine + 5-Phospho-alpha-D-ribose 1-diphosphate (R01229, EC 2.4.2.22, 2.4.2.8). Catalysed by hypoxanthine phosphoribosyltransferase: EUR_01780; xanthine phosphoribosyltransferase: EUR_13470.
dGTP => dGMP. dGTP + H2O <=> dGMP + Diphosphate (R01855, EC 3.6.1.-). Catalysed by XTP/dITP diphosphohydrolase: EUR_19690.
dGMP <=> dGDP. ATP + dGMP <=> ADP + dGDP (R02090, EC 2.7.4.8). Catalysed by guanylate kinase: EUR_12480, EUR_05360, EUR_10170.
N6-Succino-2-amino-2'-deoxyadenylate => dZMP. N6-Succino-2-amino-2'-deoxyadenylate <=> dZMP + Fumarate (R12851, EC 4.3.2.2). Catalysed by adenylosuccinate lyase: EUR_09340.
dZMP => dZDP. dZMP + ATP <=> dZDP + ADP (R12852, EC 2.7.4.8). Catalysed by guanylate kinase: EUR_12480, EUR_05360, EUR_10170.
Deoxyguanosine <=> Guanine. Deoxyguanosine + Orthophosphate <=> Guanine + 2-Deoxy-D-ribose 1-phosphate (R01969, EC 2.4.2.1). Catalysed by purine-nucleoside phosphorylase: EUR_31940.
dGTP => Deoxyguanosine. dGTP + H2O <=> Deoxyguanosine + Triphosphate (R01856, EC 3.1.5.1). Catalysed by dGTPase: EUR_27650.
GTP => Guanosine 3'-diphosphate 5'-triphosphate. ATP + GTP <=> AMP + Guanosine 3'-diphosphate 5'-triphosphate (R00429, EC 2.7.6.5). Catalysed by GTP pyrophosphokinase: EUR_25800, EUR_20920.
GTP => 3',5'-Cyclic GMP. GTP <=> 3',5'-Cyclic GMP + Diphosphate (R00434, EC 4.6.1.1). Catalysed by adenylate cyclase: EUR_20150.
GTP => dGTP. GTP + Formate <=> dGTP + CO2 + H2O (R11633, EC 1.1.98.6). Catalysed by ribonucleoside-triphosphate reductase (formate): EUR_27310.
ITP => IMP. ITP + H2O <=> IMP + Diphosphate (R00720, EC 3.6.1.66). Catalysed by XTP/dITP diphosphohydrolase: EUR_19690.
ADP-ribose => D-Ribose 5-phosphate. ADP-ribose + H2O <=> AMP + D-Ribose 5-phosphate (R01054, EC 3.6.1.13, 3.6.1.-). Catalysed by ADP-ribose diphosphatase: EUR_17930.
alpha-D-Ribose 1-phosphate <=> D-Ribose 5-phosphate (R01057, EC 5.4.2.2, 5.4.2.7). Catalysed by phosphoglucomutase: EUR_25390; phosphopentomutase: EUR_31930.
XTP => Xanthosine 5'-phosphate. XTP + H2O <=> Xanthosine 5'-phosphate + Diphosphate (R02720, EC 3.6.1.66). Catalysed by XTP/dITP diphosphohydrolase: EUR_19690.
dITP => 2'-Deoxyinosine 5'-phosphate. dITP + H2O <=> 2'-Deoxyinosine 5'-phosphate + Diphosphate (R03531, EC 3.6.1.66). Catalysed by XTP/dITP diphosphohydrolase: EUR_19690.
Sulfate => Adenylyl sulfate. ATP + Sulfate <=> Diphosphate + Adenylyl sulfate (R00529, EC 2.7.7.4). Catalysed by sulfate adenylyltransferase subunit 1: EUR_26630; sulfate adenylyltransferase subunit 2: EUR_26620.

Modules complete in this genome
PRPP biosynthesis, ribose-5P => PRPP (M00005)
